Aminobenzoate degradation in Streptococcus sanguinis SK408
Subsystem of AGORA2 Streptococcus sanguinis SK408, a genome-scale metabolic model of Streptococcus sanguinis SK408, version 2.01. It holds 3 reactions and 4 genes.

reaction | equation | compartment | EC | gene rule | PMID
4HBZCL: 4 hydroxybenzoate carboxy lyase phenol forming | 4-hydroxybenzoate + H+ ⇌ CO2 + Phenol | cytosol | - | HMPREF9391_RS07400 or WP_002917372.1 | -
4NTPPH2: 4-Nitrophenyl phosphate phosphohydrolase | 4-nitrophenyl phosphate(2-) + H2O → H+ + phosphate + 4-Hydroxynitrobenzene, p-Nitrophenol | cytosol | 3.1.3.1, 3.1.3.2, 3.1.3.41 | DQM63_RS07175 [WP_002897278.1] | -
DHPGH: Dihydrophloroglucinol hydrolase | Dihydrophloroglucinol + H2O ⇌ 3-Hydroxy-5-oxohexanoate + H+ | cytosol | - | HMPREF9391_RS04950 | -